One subsystem of Path2Models BMID000000142564, a genome-scale metabolic model of Borrelia garinii NMJW1: 2 reactions and 2 genes.
The model assigns no subsystems; reactions are grouped by the KEGG pathway of their KEGG reaction, so a group may be only a fragment of its pathway. Arrows are two-way because the pipeline did not curate directions.

reaction | equation | compartment | EC | gene rule | PMID
acetyl-CoA:phosphate acetyltransferase | CoA + acetyl phosphate(2-) ⇌ acetyl-CoA(4-) + phosphate | intracellular | 2.3.1.8 | BgCN_0607 | -
ATP:acetate phosphotransferase | acetyl phosphate(2-) + ADP ⇌ acetate + ATP | intracellular | 2.7.2.1, 2.7.2.15 | BgCN_0647 | -

Genes: BgCN_0607, BgCN_0647

Subsystem: Taurine and hypotaurine metabolism